modelPP_COL (edkerk/pcSecYeastSpecies): Reactions with no subsystem (part 96 of 117)
Organism: Komagataella phaffii GS115
18080 reactions and 849 genes.

reaction | equation | compartment | EC | gene rule | PMID
r_PAS_chr4_0248_peptide_translation | 1626 H2O + 813 ATP + 813 GTP + 17 L-Tyrosyl-tRNA(Tyr) + 37 L-Alanyl-tRNA(Ala) + 14 L-Arginyl-tRNA(Arg) + 15 L-Asparaginyl-tRNA(Asn) + 4 L-Cysteinyl-tRNA(Cys) + 13 L-Glutaminyl-tRNA(Gln) + 32 Glycyl-tRNA(Gly) + 6 L-Histidyl-tRNA(His) + 20 L-Isoleucyl-tRNA(Ile) + 36 L-Leucyl-tRNA(Leu) + 30 L-Lysine-tRNA (Lys) + 10 L-Methionyl-tRNA (Met) + 18 L-Phenylalanyl-tRNA(Phe) + 24 L-Prolyl-tRNA(Pro) + 23 L-Seryl-tRNA(Ser) + 24 L-Threonyl-tRNA(Thr) + 6 L-Tryptophanyl-tRNA(Trp) + 28 L-Valyl-tRNA(Val) + 23 L-Aspartyl-tRNA(Asp) + 26 L-Glutamyl-tRNA(Glu) -> 1626 H+ + 1626 Phosphate + 813 ADP + 813 GDP + 17 tRNA(Tyr) + 37 tRNA(Ala) + 14 tRNA(Arg) + 15 tRNA(Asn) + 4 tRNA(Cys) + 13 tRNA(Gln) + 32 tRNA(Gly) + 6 tRNA(His) + 20 tRNA(Ile) + 36 tRNA(Leu) + 30 tRNA(Lys) + 10 tRNA(Met) + 18 tRNA(Phe) + 24 tRNA(Pro) + 23 tRNA(Ser) + 24 tRNA(Thr) + 6 tRNA(Trp) + 28 tRNA(Val) + 23 tRNA(Asp) + 26 tRNA (Glu) + PAS_chr4_0248_peptide | cytoplasm | - | - | -
r_PAS_chr4_0254_peptide_translation | 2550 H2O + 1275 ATP + 1275 GTP + 22 L-Tyrosyl-tRNA(Tyr) + 45 L-Alanyl-tRNA(Ala) + 21 L-Arginyl-tRNA(Arg) + 31 L-Asparaginyl-tRNA(Asn) + 13 L-Cysteinyl-tRNA(Cys) + 28 L-Glutaminyl-tRNA(Gln) + 41 Glycyl-tRNA(Gly) + 12 L-Histidyl-tRNA(His) + 46 L-Isoleucyl-tRNA(Ile) + 60 L-Leucyl-tRNA(Leu) + 46 L-Lysine-tRNA (Lys) + 16 L-Methionyl-tRNA (Met) + 28 L-Phenylalanyl-tRNA(Phe) + 28 L-Prolyl-tRNA(Pro) + 47 L-Seryl-tRNA(Ser) + 29 L-Threonyl-tRNA(Thr) + 10 L-Tryptophanyl-tRNA(Trp) + 45 L-Valyl-tRNA(Val) + 34 L-Aspartyl-tRNA(Asp) + 35 L-Glutamyl-tRNA(Glu) -> 2550 H+ + 2550 Phosphate + 1275 ADP + 1275 GDP + 22 tRNA(Tyr) + 45 tRNA(Ala) + 21 tRNA(Arg) + 31 tRNA(Asn) + 13 tRNA(Cys) + 28 tRNA(Gln) + 41 tRNA(Gly) + 12 tRNA(His) + 46 tRNA(Ile) + 60 tRNA(Leu) + 46 tRNA(Lys) + 16 tRNA(Met) + 28 tRNA(Phe) + 28 tRNA(Pro) + 47 tRNA(Ser) + 29 tRNA(Thr) + 10 tRNA(Trp) + 45 tRNA(Val) + 34 tRNA(Asp) + 35 tRNA (Glu) + PAS_chr4_0254_peptide | cytoplasm | - | - | -
r_PAS_chr4_0255_peptide_translation | 462 H2O + 231 ATP + 231 GTP + L-Tyrosyl-tRNA(Tyr) + 12 L-Alanyl-tRNA(Ala) + 5 L-Arginyl-tRNA(Arg) + 6 L-Asparaginyl-tRNA(Asn) + 4 L-Glutaminyl-tRNA(Gln) + 3 Glycyl-tRNA(Gly) + 4 L-Histidyl-tRNA(His) + 4 L-Isoleucyl-tRNA(Ile) + 12 L-Leucyl-tRNA(Leu) + 16 L-Lysine-tRNA (Lys) + 2 L-Methionyl-tRNA (Met) + 3 L-Phenylalanyl-tRNA(Phe) + 2 L-Prolyl-tRNA(Pro) + 6 L-Seryl-tRNA(Ser) + 4 L-Threonyl-tRNA(Thr) + L-Tryptophanyl-tRNA(Trp) + 6 L-Valyl-tRNA(Val) + 8 L-Aspartyl-tRNA(Asp) + 16 L-Glutamyl-tRNA(Glu) -> 462 H+ + 462 Phosphate + 231 ADP + 231 GDP + tRNA(Tyr) + 12 tRNA(Ala) + 5 tRNA(Arg) + 6 tRNA(Asn) + 4 tRNA(Gln) + 3 tRNA(Gly) + 4 tRNA(His) + 4 tRNA(Ile) + 12 tRNA(Leu) + 16 tRNA(Lys) + 2 tRNA(Met) + 3 tRNA(Phe) + 2 tRNA(Pro) + 6 tRNA(Ser) + 4 tRNA(Thr) + tRNA(Trp) + 6 tRNA(Val) + 8 tRNA(Asp) + 16 tRNA (Glu) + PAS_chr4_0255_peptide | cytoplasm | - | - | -
r_PAS_chr4_0259_peptide_translation | 1982 H2O + 991 ATP + 991 GTP + 13 L-Tyrosyl-tRNA(Tyr) + 36 L-Alanyl-tRNA(Ala) + 22 L-Arginyl-tRNA(Arg) + 20 L-Asparaginyl-tRNA(Asn) + 7 L-Cysteinyl-tRNA(Cys) + 18 L-Glutaminyl-tRNA(Gln) + 30 Glycyl-tRNA(Gly) + 23 L-Histidyl-tRNA(His) + 36 L-Isoleucyl-tRNA(Ile) + 36 L-Leucyl-tRNA(Leu) + 33 L-Lysine-tRNA (Lys) + 11 L-Methionyl-tRNA (Met) + 26 L-Phenylalanyl-tRNA(Phe) + 19 L-Prolyl-tRNA(Pro) + 37 L-Seryl-tRNA(Ser) + 31 L-Threonyl-tRNA(Thr) + 16 L-Tryptophanyl-tRNA(Trp) + 36 L-Valyl-tRNA(Val) + 21 L-Aspartyl-tRNA(Asp) + 24 L-Glutamyl-tRNA(Glu) -> 1982 H+ + 1982 Phosphate + 991 ADP + 991 GDP + 13 tRNA(Tyr) + 36 tRNA(Ala) + 22 tRNA(Arg) + 20 tRNA(Asn) + 7 tRNA(Cys) + 18 tRNA(Gln) + 30 tRNA(Gly) + 23 tRNA(His) + 36 tRNA(Ile) + 36 tRNA(Leu) + 33 tRNA(Lys) + 11 tRNA(Met) + 26 tRNA(Phe) + 19 tRNA(Pro) + 37 tRNA(Ser) + 31 tRNA(Thr) + 16 tRNA(Trp) + 36 tRNA(Val) + 21 tRNA(Asp) + 24 tRNA (Glu) + PAS_chr4_0259_peptide | cytoplasm | - | - | -
r_PAS_chr4_0264_peptide_translation | 986 H2O + 493 ATP + 493 GTP + 8 L-Tyrosyl-tRNA(Tyr) + 21 L-Alanyl-tRNA(Ala) + 8 L-Arginyl-tRNA(Arg) + 8 L-Asparaginyl-tRNA(Asn) + 7 L-Cysteinyl-tRNA(Cys) + 8 L-Glutaminyl-tRNA(Gln) + 17 Glycyl-tRNA(Gly) + 4 L-Histidyl-tRNA(His) + 7 L-Isoleucyl-tRNA(Ile) + 30 L-Leucyl-tRNA(Leu) + 11 L-Lysine-tRNA (Lys) + 5 L-Methionyl-tRNA (Met) + 20 L-Phenylalanyl-tRNA(Phe) + 6 L-Prolyl-tRNA(Pro) + 24 L-Seryl-tRNA(Ser) + 9 L-Threonyl-tRNA(Thr) + 9 L-Tryptophanyl-tRNA(Trp) + 25 L-Valyl-tRNA(Val) + 5 L-Aspartyl-tRNA(Asp) + 14 L-Glutamyl-tRNA(Glu) -> 986 H+ + 986 Phosphate + 493 ADP + 493 GDP + 8 tRNA(Tyr) + 21 tRNA(Ala) + 8 tRNA(Arg) + 8 tRNA(Asn) + 7 tRNA(Cys) + 8 tRNA(Gln) + 17 tRNA(Gly) + 4 tRNA(His) + 7 tRNA(Ile) + 30 tRNA(Leu) + 11 tRNA(Lys) + 5 tRNA(Met) + 20 tRNA(Phe) + 6 tRNA(Pro) + 24 tRNA(Ser) + 9 tRNA(Thr) + 9 tRNA(Trp) + 25 tRNA(Val) + 5 tRNA(Asp) + 14 tRNA (Glu) + PAS_chr4_0264_peptide | cytoplasm | - | - | -
r_PAS_chr4_0266_peptide_translation | 2014 H2O + 1007 ATP + 1007 GTP + 24 L-Tyrosyl-tRNA(Tyr) + 28 L-Alanyl-tRNA(Ala) + 31 L-Arginyl-tRNA(Arg) + 22 L-Asparaginyl-tRNA(Asn) + 7 L-Cysteinyl-tRNA(Cys) + 22 L-Glutaminyl-tRNA(Gln) + 27 Glycyl-tRNA(Gly) + 17 L-Histidyl-tRNA(His) + 25 L-Isoleucyl-tRNA(Ile) + 40 L-Leucyl-tRNA(Leu) + 36 L-Lysine-tRNA (Lys) + 16 L-Methionyl-tRNA (Met) + 20 L-Phenylalanyl-tRNA(Phe) + 21 L-Prolyl-tRNA(Pro) + 30 L-Seryl-tRNA(Ser) + 29 L-Threonyl-tRNA(Thr) + 4 L-Tryptophanyl-tRNA(Trp) + 36 L-Valyl-tRNA(Val) + 28 L-Aspartyl-tRNA(Asp) + 40 L-Glutamyl-tRNA(Glu) -> 2014 H+ + 2014 Phosphate + 1007 ADP + 1007 GDP + 24 tRNA(Tyr) + 28 tRNA(Ala) + 31 tRNA(Arg) + 22 tRNA(Asn) + 7 tRNA(Cys) + 22 tRNA(Gln) + 27 tRNA(Gly) + 17 tRNA(His) + 25 tRNA(Ile) + 40 tRNA(Leu) + 36 tRNA(Lys) + 16 tRNA(Met) + 20 tRNA(Phe) + 21 tRNA(Pro) + 30 tRNA(Ser) + 29 tRNA(Thr) + 4 tRNA(Trp) + 36 tRNA(Val) + 28 tRNA(Asp) + 40 tRNA (Glu) + PAS_chr4_0266_peptide | cytoplasm | - | - | -
r_PAS_chr4_0269_peptide_translation | 3746 H2O + 1873 ATP + 1873 GTP + 14 L-Tyrosyl-tRNA(Tyr) + 37 L-Alanyl-tRNA(Ala) + 47 L-Arginyl-tRNA(Arg) + 47 L-Asparaginyl-tRNA(Asn) + 8 L-Cysteinyl-tRNA(Cys) + 50 L-Glutaminyl-tRNA(Gln) + 41 Glycyl-tRNA(Gly) + 12 L-Histidyl-tRNA(His) + 49 L-Isoleucyl-tRNA(Ile) + 101 L-Leucyl-tRNA(Leu) + 86 L-Lysine-tRNA (Lys) + 15 L-Methionyl-tRNA (Met) + 38 L-Phenylalanyl-tRNA(Phe) + 21 L-Prolyl-tRNA(Pro) + 80 L-Seryl-tRNA(Ser) + 49 L-Threonyl-tRNA(Thr) + 6 L-Tryptophanyl-tRNA(Trp) + 52 L-Valyl-tRNA(Val) + 83 L-Aspartyl-tRNA(Asp) + 100 L-Glutamyl-tRNA(Glu) -> 3746 H+ + 3746 Phosphate + 1873 ADP + 1873 GDP + 14 tRNA(Tyr) + 37 tRNA(Ala) + 47 tRNA(Arg) + 47 tRNA(Asn) + 8 tRNA(Cys) + 50 tRNA(Gln) + 41 tRNA(Gly) + 12 tRNA(His) + 49 tRNA(Ile) + 101 tRNA(Leu) + 86 tRNA(Lys) + 15 tRNA(Met) + 38 tRNA(Phe) + 21 tRNA(Pro) + 80 tRNA(Ser) + 49 tRNA(Thr) + 6 tRNA(Trp) + 52 tRNA(Val) + 83 tRNA(Asp) + 100 tRNA (Glu) + PAS_chr4_0269_peptide | cytoplasm | - | - | -
r_PAS_chr4_0272_peptide_translation | 2302 H2O + 1151 ATP + 1151 GTP + 13 L-Tyrosyl-tRNA(Tyr) + 52 L-Alanyl-tRNA(Ala) + 33 L-Arginyl-tRNA(Arg) + 26 L-Asparaginyl-tRNA(Asn) + 5 L-Cysteinyl-tRNA(Cys) + 14 L-Glutaminyl-tRNA(Gln) + 46 Glycyl-tRNA(Gly) + 10 L-Histidyl-tRNA(His) + 38 L-Isoleucyl-tRNA(Ile) + 56 L-Leucyl-tRNA(Leu) + 35 L-Lysine-tRNA (Lys) + 11 L-Methionyl-tRNA (Met) + 24 L-Phenylalanyl-tRNA(Phe) + 26 L-Prolyl-tRNA(Pro) + 37 L-Seryl-tRNA(Ser) + 29 L-Threonyl-tRNA(Thr) + 5 L-Tryptophanyl-tRNA(Trp) + 37 L-Valyl-tRNA(Val) + 38 L-Aspartyl-tRNA(Asp) + 40 L-Glutamyl-tRNA(Glu) -> 2302 H+ + 2302 Phosphate + 1151 ADP + 1151 GDP + 13 tRNA(Tyr) + 52 tRNA(Ala) + 33 tRNA(Arg) + 26 tRNA(Asn) + 5 tRNA(Cys) + 14 tRNA(Gln) + 46 tRNA(Gly) + 10 tRNA(His) + 38 tRNA(Ile) + 56 tRNA(Leu) + 35 tRNA(Lys) + 11 tRNA(Met) + 24 tRNA(Phe) + 26 tRNA(Pro) + 37 tRNA(Ser) + 29 tRNA(Thr) + 5 tRNA(Trp) + 37 tRNA(Val) + 38 tRNA(Asp) + 40 tRNA (Glu) + PAS_chr4_0272_peptide | cytoplasm | - | - | -
r_PAS_chr4_0276_peptide_translation | 1990 H2O + 995 ATP + 995 GTP + 14 L-Tyrosyl-tRNA(Tyr) + 31 L-Alanyl-tRNA(Ala) + 22 L-Arginyl-tRNA(Arg) + 22 L-Asparaginyl-tRNA(Asn) + 25 L-Glutaminyl-tRNA(Gln) + 30 Glycyl-tRNA(Gly) + 12 L-Histidyl-tRNA(His) + 24 L-Isoleucyl-tRNA(Ile) + 55 L-Leucyl-tRNA(Leu) + 41 L-Lysine-tRNA (Lys) + 15 L-Methionyl-tRNA (Met) + 27 L-Phenylalanyl-tRNA(Phe) + 22 L-Prolyl-tRNA(Pro) + 29 L-Seryl-tRNA(Ser) + 23 L-Threonyl-tRNA(Thr) + 8 L-Tryptophanyl-tRNA(Trp) + 27 L-Valyl-tRNA(Val) + 36 L-Aspartyl-tRNA(Asp) + 34 L-Glutamyl-tRNA(Glu) -> 1990 H+ + 1990 Phosphate + 995 ADP + 995 GDP + 14 tRNA(Tyr) + 31 tRNA(Ala) + 22 tRNA(Arg) + 22 tRNA(Asn) + 25 tRNA(Gln) + 30 tRNA(Gly) + 12 tRNA(His) + 24 tRNA(Ile) + 55 tRNA(Leu) + 41 tRNA(Lys) + 15 tRNA(Met) + 27 tRNA(Phe) + 22 tRNA(Pro) + 29 tRNA(Ser) + 23 tRNA(Thr) + 8 tRNA(Trp) + 27 tRNA(Val) + 36 tRNA(Asp) + 34 tRNA (Glu) + PAS_chr4_0276_peptide | cytoplasm | - | - | -
r_PAS_chr4_0280_peptide_translation | 966 H2O + 483 ATP + 483 GTP + 10 L-Tyrosyl-tRNA(Tyr) + 15 L-Alanyl-tRNA(Ala) + 9 L-Arginyl-tRNA(Arg) + 9 L-Asparaginyl-tRNA(Asn) + 6 L-Cysteinyl-tRNA(Cys) + 9 L-Glutaminyl-tRNA(Gln) + 14 Glycyl-tRNA(Gly) + 5 L-Histidyl-tRNA(His) + 18 L-Isoleucyl-tRNA(Ile) + 21 L-Leucyl-tRNA(Leu) + 15 L-Lysine-tRNA (Lys) + 9 L-Methionyl-tRNA (Met) + 5 L-Phenylalanyl-tRNA(Phe) + 10 L-Prolyl-tRNA(Pro) + 18 L-Seryl-tRNA(Ser) + 16 L-Threonyl-tRNA(Thr) + 3 L-Tryptophanyl-tRNA(Trp) + 18 L-Valyl-tRNA(Val) + 11 L-Aspartyl-tRNA(Asp) + 20 L-Glutamyl-tRNA(Glu) -> 966 H+ + 966 Phosphate + 483 ADP + 483 GDP + 10 tRNA(Tyr) + 15 tRNA(Ala) + 9 tRNA(Arg) + 9 tRNA(Asn) + 6 tRNA(Cys) + 9 tRNA(Gln) + 14 tRNA(Gly) + 5 tRNA(His) + 18 tRNA(Ile) + 21 tRNA(Leu) + 15 tRNA(Lys) + 9 tRNA(Met) + 5 tRNA(Phe) + 10 tRNA(Pro) + 18 tRNA(Ser) + 16 tRNA(Thr) + 3 tRNA(Trp) + 18 tRNA(Val) + 11 tRNA(Asp) + 20 tRNA (Glu) + PAS_chr4_0280_peptide | cytoplasm | - | - | -
r_PAS_chr4_0283_peptide_translation | 774 H2O + 387 ATP + 387 GTP + 15 L-Tyrosyl-tRNA(Tyr) + 12 L-Alanyl-tRNA(Ala) + 9 L-Arginyl-tRNA(Arg) + 10 L-Asparaginyl-tRNA(Asn) + 6 L-Glutaminyl-tRNA(Gln) + 11 Glycyl-tRNA(Gly) + 2 L-Histidyl-tRNA(His) + 8 L-Isoleucyl-tRNA(Ile) + 15 L-Leucyl-tRNA(Leu) + 14 L-Lysine-tRNA (Lys) + 6 L-Methionyl-tRNA (Met) + 11 L-Phenylalanyl-tRNA(Phe) + 13 L-Prolyl-tRNA(Pro) + 16 L-Seryl-tRNA(Ser) + 10 L-Threonyl-tRNA(Thr) + 4 L-Tryptophanyl-tRNA(Trp) + 9 L-Valyl-tRNA(Val) + 10 L-Aspartyl-tRNA(Asp) + 12 L-Glutamyl-tRNA(Glu) -> 774 H+ + 774 Phosphate + 387 ADP + 387 GDP + 15 tRNA(Tyr) + 12 tRNA(Ala) + 9 tRNA(Arg) + 10 tRNA(Asn) + 6 tRNA(Gln) + 11 tRNA(Gly) + 2 tRNA(His) + 8 tRNA(Ile) + 15 tRNA(Leu) + 14 tRNA(Lys) + 6 tRNA(Met) + 11 tRNA(Phe) + 13 tRNA(Pro) + 16 tRNA(Ser) + 10 tRNA(Thr) + 4 tRNA(Trp) + 9 tRNA(Val) + 10 tRNA(Asp) + 12 tRNA (Glu) + PAS_chr4_0283_peptide | cytoplasm | - | - | -
r_PAS_chr4_0284_peptide_translation | 414 H2O + 207 ATP + 207 GTP + 2 L-Tyrosyl-tRNA(Tyr) + 12 L-Alanyl-tRNA(Ala) + L-Arginyl-tRNA(Arg) + 3 L-Asparaginyl-tRNA(Asn) + 2 L-Cysteinyl-tRNA(Cys) + 4 L-Glutaminyl-tRNA(Gln) + 4 Glycyl-tRNA(Gly) + 7 L-Isoleucyl-tRNA(Ile) + 5 L-Leucyl-tRNA(Leu) + 9 L-Lysine-tRNA (Lys) + 4 L-Methionyl-tRNA (Met) + 9 L-Phenylalanyl-tRNA(Phe) + 3 L-Prolyl-tRNA(Pro) + 6 L-Seryl-tRNA(Ser) + 6 L-Threonyl-tRNA(Thr) + L-Tryptophanyl-tRNA(Trp) + 12 L-Valyl-tRNA(Val) + 5 L-Aspartyl-tRNA(Asp) + 8 L-Glutamyl-tRNA(Glu) -> 414 H+ + 414 Phosphate + 207 ADP + 207 GDP + 2 tRNA(Tyr) + 12 tRNA(Ala) + tRNA(Arg) + 3 tRNA(Asn) + 2 tRNA(Cys) + 4 tRNA(Gln) + 4 tRNA(Gly) + 7 tRNA(Ile) + 5 tRNA(Leu) + 9 tRNA(Lys) + 4 tRNA(Met) + 9 tRNA(Phe) + 3 tRNA(Pro) + 6 tRNA(Ser) + 6 tRNA(Thr) + tRNA(Trp) + 12 tRNA(Val) + 5 tRNA(Asp) + 8 tRNA (Glu) + PAS_chr4_0284_peptide | cytoplasm | - | - | -
r_PAS_chr4_0285_peptide_translation | 1258 H2O + 629 ATP + 629 GTP + 6 L-Tyrosyl-tRNA(Tyr) + 28 L-Alanyl-tRNA(Ala) + 10 L-Arginyl-tRNA(Arg) + 14 L-Asparaginyl-tRNA(Asn) + 3 L-Cysteinyl-tRNA(Cys) + 8 L-Glutaminyl-tRNA(Gln) + 23 Glycyl-tRNA(Gly) + 4 L-Histidyl-tRNA(His) + 22 L-Isoleucyl-tRNA(Ile) + 36 L-Leucyl-tRNA(Leu) + 24 L-Lysine-tRNA (Lys) + 7 L-Methionyl-tRNA (Met) + 10 L-Phenylalanyl-tRNA(Phe) + 9 L-Prolyl-tRNA(Pro) + 22 L-Seryl-tRNA(Ser) + 14 L-Threonyl-tRNA(Thr) + 2 L-Tryptophanyl-tRNA(Trp) + 23 L-Valyl-tRNA(Val) + 21 L-Aspartyl-tRNA(Asp) + 28 L-Glutamyl-tRNA(Glu) -> 1258 H+ + 1258 Phosphate + 629 ADP + 629 GDP + 6 tRNA(Tyr) + 28 tRNA(Ala) + 10 tRNA(Arg) + 14 tRNA(Asn) + 3 tRNA(Cys) + 8 tRNA(Gln) + 23 tRNA(Gly) + 4 tRNA(His) + 22 tRNA(Ile) + 36 tRNA(Leu) + 24 tRNA(Lys) + 7 tRNA(Met) + 10 tRNA(Phe) + 9 tRNA(Pro) + 22 tRNA(Ser) + 14 tRNA(Thr) + 2 tRNA(Trp) + 23 tRNA(Val) + 21 tRNA(Asp) + 28 tRNA (Glu) + PAS_chr4_0285_peptide | cytoplasm | - | - | -
r_PAS_chr4_0287_peptide_translation | 2374 H2O + 1187 ATP + 1187 GTP + 30 L-Tyrosyl-tRNA(Tyr) + 56 L-Alanyl-tRNA(Ala) + 20 L-Arginyl-tRNA(Arg) + 20 L-Asparaginyl-tRNA(Asn) + 11 L-Cysteinyl-tRNA(Cys) + 11 L-Glutaminyl-tRNA(Gln) + 46 Glycyl-tRNA(Gly) + 10 L-Histidyl-tRNA(His) + 44 L-Isoleucyl-tRNA(Ile) + 61 L-Leucyl-tRNA(Leu) + 31 L-Lysine-tRNA (Lys) + 14 L-Methionyl-tRNA (Met) + 45 L-Phenylalanyl-tRNA(Phe) + 24 L-Prolyl-tRNA(Pro) + 51 L-Seryl-tRNA(Ser) + 25 L-Threonyl-tRNA(Thr) + 9 L-Tryptophanyl-tRNA(Trp) + 46 L-Valyl-tRNA(Val) + 16 L-Aspartyl-tRNA(Asp) + 23 L-Glutamyl-tRNA(Glu) -> 2374 H+ + 2374 Phosphate + 1187 ADP + 1187 GDP + 30 tRNA(Tyr) + 56 tRNA(Ala) + 20 tRNA(Arg) + 20 tRNA(Asn) + 11 tRNA(Cys) + 11 tRNA(Gln) + 46 tRNA(Gly) + 10 tRNA(His) + 44 tRNA(Ile) + 61 tRNA(Leu) + 31 tRNA(Lys) + 14 tRNA(Met) + 45 tRNA(Phe) + 24 tRNA(Pro) + 51 tRNA(Ser) + 25 tRNA(Thr) + 9 tRNA(Trp) + 46 tRNA(Val) + 16 tRNA(Asp) + 23 tRNA (Glu) + PAS_chr4_0287_peptide | cytoplasm | - | - | -
r_PAS_chr4_0294_peptide_translation | 1462 H2O + 731 ATP + 731 GTP + 6 L-Tyrosyl-tRNA(Tyr) + 41 L-Alanyl-tRNA(Ala) + 10 L-Arginyl-tRNA(Arg) + 14 L-Asparaginyl-tRNA(Asn) + 3 L-Cysteinyl-tRNA(Cys) + 12 L-Glutaminyl-tRNA(Gln) + 26 Glycyl-tRNA(Gly) + 6 L-Histidyl-tRNA(His) + 20 L-Isoleucyl-tRNA(Ile) + 41 L-Leucyl-tRNA(Leu) + 14 L-Lysine-tRNA (Lys) + 10 L-Methionyl-tRNA (Met) + 16 L-Phenylalanyl-tRNA(Phe) + 22 L-Prolyl-tRNA(Pro) + 34 L-Seryl-tRNA(Ser) + 25 L-Threonyl-tRNA(Thr) + 4 L-Tryptophanyl-tRNA(Trp) + 28 L-Valyl-tRNA(Val) + 19 L-Aspartyl-tRNA(Asp) + 14 L-Glutamyl-tRNA(Glu) -> 1462 H+ + 1462 Phosphate + 731 ADP + 731 GDP + 6 tRNA(Tyr) + 41 tRNA(Ala) + 10 tRNA(Arg) + 14 tRNA(Asn) + 3 tRNA(Cys) + 12 tRNA(Gln) + 26 tRNA(Gly) + 6 tRNA(His) + 20 tRNA(Ile) + 41 tRNA(Leu) + 14 tRNA(Lys) + 10 tRNA(Met) + 16 tRNA(Phe) + 22 tRNA(Pro) + 34 tRNA(Ser) + 25 tRNA(Thr) + 4 tRNA(Trp) + 28 tRNA(Val) + 19 tRNA(Asp) + 14 tRNA (Glu) + PAS_chr4_0294_peptide | cytoplasm | - | - | -
r_PAS_chr4_0300_peptide_translation | 1698 H2O + 849 ATP + 849 GTP + 6 L-Tyrosyl-tRNA(Tyr) + 39 L-Alanyl-tRNA(Ala) + 22 L-Arginyl-tRNA(Arg) + 20 L-Asparaginyl-tRNA(Asn) + 2 L-Cysteinyl-tRNA(Cys) + 20 L-Glutaminyl-tRNA(Gln) + 24 Glycyl-tRNA(Gly) + 3 L-Histidyl-tRNA(His) + 25 L-Isoleucyl-tRNA(Ile) + 47 L-Leucyl-tRNA(Leu) + 34 L-Lysine-tRNA (Lys) + 10 L-Methionyl-tRNA (Met) + 13 L-Phenylalanyl-tRNA(Phe) + 17 L-Prolyl-tRNA(Pro) + 21 L-Seryl-tRNA(Ser) + 22 L-Threonyl-tRNA(Thr) + L-Tryptophanyl-tRNA(Trp) + 29 L-Valyl-tRNA(Val) + 36 L-Aspartyl-tRNA(Asp) + 33 L-Glutamyl-tRNA(Glu) -> 1698 H+ + 1698 Phosphate + 849 ADP + 849 GDP + 6 tRNA(Tyr) + 39 tRNA(Ala) + 22 tRNA(Arg) + 20 tRNA(Asn) + 2 tRNA(Cys) + 20 tRNA(Gln) + 24 tRNA(Gly) + 3 tRNA(His) + 25 tRNA(Ile) + 47 tRNA(Leu) + 34 tRNA(Lys) + 10 tRNA(Met) + 13 tRNA(Phe) + 17 tRNA(Pro) + 21 tRNA(Ser) + 22 tRNA(Thr) + tRNA(Trp) + 29 tRNA(Val) + 36 tRNA(Asp) + 33 tRNA (Glu) + PAS_chr4_0300_peptide | cytoplasm | - | - | -
r_PAS_chr4_0302_peptide_translation | 5846 H2O + 2923 ATP + 2923 GTP + 36 L-Tyrosyl-tRNA(Tyr) + 96 L-Alanyl-tRNA(Ala) + 77 L-Arginyl-tRNA(Arg) + 75 L-Asparaginyl-tRNA(Asn) + 23 L-Cysteinyl-tRNA(Cys) + 51 L-Glutaminyl-tRNA(Gln) + 102 Glycyl-tRNA(Gly) + 28 L-Histidyl-tRNA(His) + 93 L-Isoleucyl-tRNA(Ile) + 147 L-Leucyl-tRNA(Leu) + 112 L-Lysine-tRNA (Lys) + 34 L-Methionyl-tRNA (Met) + 55 L-Phenylalanyl-tRNA(Phe) + 65 L-Prolyl-tRNA(Pro) + 99 L-Seryl-tRNA(Ser) + 73 L-Threonyl-tRNA(Thr) + 8 L-Tryptophanyl-tRNA(Trp) + 107 L-Valyl-tRNA(Val) + 92 L-Aspartyl-tRNA(Asp) + 88 L-Glutamyl-tRNA(Glu) -> 5846 H+ + 5846 Phosphate + 2923 ADP + 2923 GDP + 36 tRNA(Tyr) + 96 tRNA(Ala) + 77 tRNA(Arg) + 75 tRNA(Asn) + 23 tRNA(Cys) + 51 tRNA(Gln) + 102 tRNA(Gly) + 28 tRNA(His) + 93 tRNA(Ile) + 147 tRNA(Leu) + 112 tRNA(Lys) + 34 tRNA(Met) + 55 tRNA(Phe) + 65 tRNA(Pro) + 99 tRNA(Ser) + 73 tRNA(Thr) + 8 tRNA(Trp) + 107 tRNA(Val) + 92 tRNA(Asp) + 88 tRNA (Glu) + PAS_chr4_0302_peptide | cytoplasm | - | - | -
r_PAS_chr4_0311_peptide_translation | 1502 H2O + 751 ATP + 751 GTP + 14 L-Tyrosyl-tRNA(Tyr) + 23 L-Alanyl-tRNA(Ala) + 9 L-Arginyl-tRNA(Arg) + 20 L-Asparaginyl-tRNA(Asn) + 3 L-Cysteinyl-tRNA(Cys) + 21 L-Glutaminyl-tRNA(Gln) + 32 Glycyl-tRNA(Gly) + 5 L-Histidyl-tRNA(His) + 23 L-Isoleucyl-tRNA(Ile) + 40 L-Leucyl-tRNA(Leu) + 31 L-Lysine-tRNA (Lys) + 8 L-Methionyl-tRNA (Met) + 11 L-Phenylalanyl-tRNA(Phe) + 15 L-Prolyl-tRNA(Pro) + 22 L-Seryl-tRNA(Ser) + 28 L-Threonyl-tRNA(Thr) + 5 L-Tryptophanyl-tRNA(Trp) + 26 L-Valyl-tRNA(Val) + 18 L-Aspartyl-tRNA(Asp) + 21 L-Glutamyl-tRNA(Glu) -> 1502 H+ + 1502 Phosphate + 751 ADP + 751 GDP + 14 tRNA(Tyr) + 23 tRNA(Ala) + 9 tRNA(Arg) + 20 tRNA(Asn) + 3 tRNA(Cys) + 21 tRNA(Gln) + 32 tRNA(Gly) + 5 tRNA(His) + 23 tRNA(Ile) + 40 tRNA(Leu) + 31 tRNA(Lys) + 8 tRNA(Met) + 11 tRNA(Phe) + 15 tRNA(Pro) + 22 tRNA(Ser) + 28 tRNA(Thr) + 5 tRNA(Trp) + 26 tRNA(Val) + 18 tRNA(Asp) + 21 tRNA (Glu) + PAS_chr4_0311_peptide | cytoplasm | - | - | -
r_PAS_chr4_0314_peptide_translation | 2414 H2O + 1207 ATP + 1207 GTP + 18 L-Tyrosyl-tRNA(Tyr) + 40 L-Alanyl-tRNA(Ala) + 25 L-Arginyl-tRNA(Arg) + 35 L-Asparaginyl-tRNA(Asn) + 10 L-Cysteinyl-tRNA(Cys) + 21 L-Glutaminyl-tRNA(Gln) + 37 Glycyl-tRNA(Gly) + 19 L-Histidyl-tRNA(His) + 43 L-Isoleucyl-tRNA(Ile) + 60 L-Leucyl-tRNA(Leu) + 38 L-Lysine-tRNA (Lys) + 19 L-Methionyl-tRNA (Met) + 27 L-Phenylalanyl-tRNA(Phe) + 28 L-Prolyl-tRNA(Pro) + 37 L-Seryl-tRNA(Ser) + 33 L-Threonyl-tRNA(Thr) + 3 L-Tryptophanyl-tRNA(Trp) + 42 L-Valyl-tRNA(Val) + 31 L-Aspartyl-tRNA(Asp) + 37 L-Glutamyl-tRNA(Glu) -> 2414 H+ + 2414 Phosphate + 1207 ADP + 1207 GDP + 18 tRNA(Tyr) + 40 tRNA(Ala) + 25 tRNA(Arg) + 35 tRNA(Asn) + 10 tRNA(Cys) + 21 tRNA(Gln) + 37 tRNA(Gly) + 19 tRNA(His) + 43 tRNA(Ile) + 60 tRNA(Leu) + 38 tRNA(Lys) + 19 tRNA(Met) + 27 tRNA(Phe) + 28 tRNA(Pro) + 37 tRNA(Ser) + 33 tRNA(Thr) + 3 tRNA(Trp) + 42 tRNA(Val) + 31 tRNA(Asp) + 37 tRNA (Glu) + PAS_chr4_0314_peptide | cytoplasm | - | - | -
r_PAS_chr4_0323_peptide_translation | 1826 H2O + 913 ATP + 913 GTP + 11 L-Tyrosyl-tRNA(Tyr) + 20 L-Alanyl-tRNA(Ala) + 29 L-Arginyl-tRNA(Arg) + 20 L-Asparaginyl-tRNA(Asn) + 7 L-Cysteinyl-tRNA(Cys) + 11 L-Glutaminyl-tRNA(Gln) + 16 Glycyl-tRNA(Gly) + 11 L-Histidyl-tRNA(His) + 26 L-Isoleucyl-tRNA(Ile) + 32 L-Leucyl-tRNA(Leu) + 43 L-Lysine-tRNA (Lys) + 13 L-Methionyl-tRNA (Met) + 23 L-Phenylalanyl-tRNA(Phe) + 25 L-Prolyl-tRNA(Pro) + 41 L-Seryl-tRNA(Ser) + 22 L-Threonyl-tRNA(Thr) + 11 L-Tryptophanyl-tRNA(Trp) + 26 L-Valyl-tRNA(Val) + 33 L-Aspartyl-tRNA(Asp) + 36 L-Glutamyl-tRNA(Glu) -> 1826 H+ + 1826 Phosphate + 913 ADP + 913 GDP + 11 tRNA(Tyr) + 20 tRNA(Ala) + 29 tRNA(Arg) + 20 tRNA(Asn) + 7 tRNA(Cys) + 11 tRNA(Gln) + 16 tRNA(Gly) + 11 tRNA(His) + 26 tRNA(Ile) + 32 tRNA(Leu) + 43 tRNA(Lys) + 13 tRNA(Met) + 23 tRNA(Phe) + 25 tRNA(Pro) + 41 tRNA(Ser) + 22 tRNA(Thr) + 11 tRNA(Trp) + 26 tRNA(Val) + 33 tRNA(Asp) + 36 tRNA (Glu) + PAS_chr4_0323_peptide | cytoplasm | - | - | -
r_PAS_chr4_0330_peptide_translation | 1774 H2O + 887 ATP + 887 GTP + 21 L-Tyrosyl-tRNA(Tyr) + 46 L-Alanyl-tRNA(Ala) + 13 L-Arginyl-tRNA(Arg) + 18 L-Asparaginyl-tRNA(Asn) + 10 L-Glutaminyl-tRNA(Gln) + 41 Glycyl-tRNA(Gly) + 18 L-Histidyl-tRNA(His) + 24 L-Isoleucyl-tRNA(Ile) + 42 L-Leucyl-tRNA(Leu) + 25 L-Lysine-tRNA (Lys) + 3 L-Methionyl-tRNA (Met) + 24 L-Phenylalanyl-tRNA(Phe) + 23 L-Prolyl-tRNA(Pro) + 30 L-Seryl-tRNA(Ser) + 22 L-Threonyl-tRNA(Thr) + 3 L-Tryptophanyl-tRNA(Trp) + 27 L-Valyl-tRNA(Val) + 22 L-Aspartyl-tRNA(Asp) + 31 L-Glutamyl-tRNA(Glu) -> 1774 H+ + 1774 Phosphate + 887 ADP + 887 GDP + 21 tRNA(Tyr) + 46 tRNA(Ala) + 13 tRNA(Arg) + 18 tRNA(Asn) + 10 tRNA(Gln) + 41 tRNA(Gly) + 18 tRNA(His) + 24 tRNA(Ile) + 42 tRNA(Leu) + 25 tRNA(Lys) + 3 tRNA(Met) + 24 tRNA(Phe) + 23 tRNA(Pro) + 30 tRNA(Ser) + 22 tRNA(Thr) + 3 tRNA(Trp) + 27 tRNA(Val) + 22 tRNA(Asp) + 31 tRNA (Glu) + PAS_chr4_0330_peptide | cytoplasm | - | - | -
r_PAS_chr4_0335_peptide_translation | 1746 H2O + 873 ATP + 873 GTP + 15 L-Tyrosyl-tRNA(Tyr) + 24 L-Alanyl-tRNA(Ala) + 14 L-Arginyl-tRNA(Arg) + 28 L-Asparaginyl-tRNA(Asn) + 5 L-Cysteinyl-tRNA(Cys) + 19 L-Glutaminyl-tRNA(Gln) + 26 Glycyl-tRNA(Gly) + 13 L-Histidyl-tRNA(His) + 20 L-Isoleucyl-tRNA(Ile) + 43 L-Leucyl-tRNA(Leu) + 28 L-Lysine-tRNA (Lys) + 11 L-Methionyl-tRNA (Met) + 28 L-Phenylalanyl-tRNA(Phe) + 16 L-Prolyl-tRNA(Pro) + 34 L-Seryl-tRNA(Ser) + 17 L-Threonyl-tRNA(Thr) + 2 L-Tryptophanyl-tRNA(Trp) + 39 L-Valyl-tRNA(Val) + 20 L-Aspartyl-tRNA(Asp) + 34 L-Glutamyl-tRNA(Glu) -> 1746 H+ + 1746 Phosphate + 873 ADP + 873 GDP + 15 tRNA(Tyr) + 24 tRNA(Ala) + 14 tRNA(Arg) + 28 tRNA(Asn) + 5 tRNA(Cys) + 19 tRNA(Gln) + 26 tRNA(Gly) + 13 tRNA(His) + 20 tRNA(Ile) + 43 tRNA(Leu) + 28 tRNA(Lys) + 11 tRNA(Met) + 28 tRNA(Phe) + 16 tRNA(Pro) + 34 tRNA(Ser) + 17 tRNA(Thr) + 2 tRNA(Trp) + 39 tRNA(Val) + 20 tRNA(Asp) + 34 tRNA (Glu) + PAS_chr4_0335_peptide | cytoplasm | - | - | -
r_PAS_chr4_0336_peptide_translation | 1426 H2O + 713 ATP + 713 GTP + 10 L-Tyrosyl-tRNA(Tyr) + 30 L-Alanyl-tRNA(Ala) + 11 L-Arginyl-tRNA(Arg) + 19 L-Asparaginyl-tRNA(Asn) + 16 L-Glutaminyl-tRNA(Gln) + 18 Glycyl-tRNA(Gly) + 7 L-Histidyl-tRNA(His) + 18 L-Isoleucyl-tRNA(Ile) + 33 L-Leucyl-tRNA(Leu) + 27 L-Lysine-tRNA (Lys) + 3 L-Methionyl-tRNA (Met) + 22 L-Phenylalanyl-tRNA(Phe) + 18 L-Prolyl-tRNA(Pro) + 25 L-Seryl-tRNA(Ser) + 24 L-Threonyl-tRNA(Thr) + 3 L-Tryptophanyl-tRNA(Trp) + 26 L-Valyl-tRNA(Val) + 21 L-Aspartyl-tRNA(Asp) + 25 L-Glutamyl-tRNA(Glu) -> 1426 H+ + 1426 Phosphate + 713 ADP + 713 GDP + 10 tRNA(Tyr) + 30 tRNA(Ala) + 11 tRNA(Arg) + 19 tRNA(Asn) + 16 tRNA(Gln) + 18 tRNA(Gly) + 7 tRNA(His) + 18 tRNA(Ile) + 33 tRNA(Leu) + 27 tRNA(Lys) + 3 tRNA(Met) + 22 tRNA(Phe) + 18 tRNA(Pro) + 25 tRNA(Ser) + 24 tRNA(Thr) + 3 tRNA(Trp) + 26 tRNA(Val) + 21 tRNA(Asp) + 25 tRNA (Glu) + PAS_chr4_0336_peptide | cytoplasm | - | - | -
r_PAS_chr4_0337_peptide_translation | 2306 H2O + 1153 ATP + 1153 GTP + 21 L-Tyrosyl-tRNA(Tyr) + 46 L-Alanyl-tRNA(Ala) + 16 L-Arginyl-tRNA(Arg) + 23 L-Asparaginyl-tRNA(Asn) + 14 L-Cysteinyl-tRNA(Cys) + 16 L-Glutaminyl-tRNA(Gln) + 58 Glycyl-tRNA(Gly) + 17 L-Histidyl-tRNA(His) + 54 L-Isoleucyl-tRNA(Ile) + 52 L-Leucyl-tRNA(Leu) + 31 L-Lysine-tRNA (Lys) + 14 L-Methionyl-tRNA (Met) + 34 L-Phenylalanyl-tRNA(Phe) + 16 L-Prolyl-tRNA(Pro) + 35 L-Seryl-tRNA(Ser) + 38 L-Threonyl-tRNA(Thr) + 10 L-Tryptophanyl-tRNA(Trp) + 30 L-Valyl-tRNA(Val) + 25 L-Aspartyl-tRNA(Asp) + 26 L-Glutamyl-tRNA(Glu) -> 2306 H+ + 2306 Phosphate + 1153 ADP + 1153 GDP + 21 tRNA(Tyr) + 46 tRNA(Ala) + 16 tRNA(Arg) + 23 tRNA(Asn) + 14 tRNA(Cys) + 16 tRNA(Gln) + 58 tRNA(Gly) + 17 tRNA(His) + 54 tRNA(Ile) + 52 tRNA(Leu) + 31 tRNA(Lys) + 14 tRNA(Met) + 34 tRNA(Phe) + 16 tRNA(Pro) + 35 tRNA(Ser) + 38 tRNA(Thr) + 10 tRNA(Trp) + 30 tRNA(Val) + 25 tRNA(Asp) + 26 tRNA (Glu) + PAS_chr4_0337_peptide | cytoplasm | - | - | -
r_PAS_chr4_0338_peptide_translation | 1034 H2O + 517 ATP + 517 GTP + 5 L-Tyrosyl-tRNA(Tyr) + 28 L-Alanyl-tRNA(Ala) + 6 L-Arginyl-tRNA(Arg) + 11 L-Asparaginyl-tRNA(Asn) + 2 L-Cysteinyl-tRNA(Cys) + 12 L-Glutaminyl-tRNA(Gln) + 30 Glycyl-tRNA(Gly) + 2 L-Histidyl-tRNA(His) + 14 L-Isoleucyl-tRNA(Ile) + 25 L-Leucyl-tRNA(Leu) + 16 L-Lysine-tRNA (Lys) + 8 L-Methionyl-tRNA (Met) + 11 L-Phenylalanyl-tRNA(Phe) + 10 L-Prolyl-tRNA(Pro) + 13 L-Seryl-tRNA(Ser) + 15 L-Threonyl-tRNA(Thr) + 21 L-Valyl-tRNA(Val) + 10 L-Aspartyl-tRNA(Asp) + 19 L-Glutamyl-tRNA(Glu) -> 1034 H+ + 1034 Phosphate + 517 ADP + 517 GDP + 5 tRNA(Tyr) + 28 tRNA(Ala) + 6 tRNA(Arg) + 11 tRNA(Asn) + 2 tRNA(Cys) + 12 tRNA(Gln) + 30 tRNA(Gly) + 2 tRNA(His) + 14 tRNA(Ile) + 25 tRNA(Leu) + 16 tRNA(Lys) + 8 tRNA(Met) + 11 tRNA(Phe) + 10 tRNA(Pro) + 13 tRNA(Ser) + 15 tRNA(Thr) + 21 tRNA(Val) + 10 tRNA(Asp) + 19 tRNA (Glu) + PAS_chr4_0338_peptide | cytoplasm | - | - | -
r_PAS_chr4_0339_peptide_translation | 1294 H2O + 647 ATP + 647 GTP + 16 L-Tyrosyl-tRNA(Tyr) + 16 L-Alanyl-tRNA(Ala) + 12 L-Arginyl-tRNA(Arg) + 12 L-Asparaginyl-tRNA(Asn) + 7 L-Cysteinyl-tRNA(Cys) + 13 L-Glutaminyl-tRNA(Gln) + 20 Glycyl-tRNA(Gly) + 7 L-Histidyl-tRNA(His) + 17 L-Isoleucyl-tRNA(Ile) + 26 L-Leucyl-tRNA(Leu) + 26 L-Lysine-tRNA (Lys) + 9 L-Methionyl-tRNA (Met) + 18 L-Phenylalanyl-tRNA(Phe) + 12 L-Prolyl-tRNA(Pro) + 21 L-Seryl-tRNA(Ser) + 9 L-Threonyl-tRNA(Thr) + 10 L-Tryptophanyl-tRNA(Trp) + 27 L-Valyl-tRNA(Val) + 21 L-Aspartyl-tRNA(Asp) + 24 L-Glutamyl-tRNA(Glu) -> 1294 H+ + 1294 Phosphate + 647 ADP + 647 GDP + 16 tRNA(Tyr) + 16 tRNA(Ala) + 12 tRNA(Arg) + 12 tRNA(Asn) + 7 tRNA(Cys) + 13 tRNA(Gln) + 20 tRNA(Gly) + 7 tRNA(His) + 17 tRNA(Ile) + 26 tRNA(Leu) + 26 tRNA(Lys) + 9 tRNA(Met) + 18 tRNA(Phe) + 12 tRNA(Pro) + 21 tRNA(Ser) + 9 tRNA(Thr) + 10 tRNA(Trp) + 27 tRNA(Val) + 21 tRNA(Asp) + 24 tRNA (Glu) + PAS_chr4_0339_peptide | cytoplasm | - | - | -
r_PAS_chr4_0341_peptide_translation | 1238 H2O + 619 ATP + 619 GTP + 9 L-Tyrosyl-tRNA(Tyr) + 28 L-Alanyl-tRNA(Ala) + 4 L-Arginyl-tRNA(Arg) + 17 L-Asparaginyl-tRNA(Asn) + L-Cysteinyl-tRNA(Cys) + 12 L-Glutaminyl-tRNA(Gln) + 31 Glycyl-tRNA(Gly) + 10 L-Histidyl-tRNA(His) + 29 L-Isoleucyl-tRNA(Ile) + 23 L-Leucyl-tRNA(Leu) + 20 L-Lysine-tRNA (Lys) + 3 L-Methionyl-tRNA (Met) + 13 L-Phenylalanyl-tRNA(Phe) + 16 L-Prolyl-tRNA(Pro) + 13 L-Seryl-tRNA(Ser) + 20 L-Threonyl-tRNA(Thr) + 2 L-Tryptophanyl-tRNA(Trp) + 28 L-Valyl-tRNA(Val) + 17 L-Aspartyl-tRNA(Asp) + 13 L-Glutamyl-tRNA(Glu) -> 1238 H+ + 1238 Phosphate + 619 ADP + 619 GDP + 9 tRNA(Tyr) + 28 tRNA(Ala) + 4 tRNA(Arg) + 17 tRNA(Asn) + tRNA(Cys) + 12 tRNA(Gln) + 31 tRNA(Gly) + 10 tRNA(His) + 29 tRNA(Ile) + 23 tRNA(Leu) + 20 tRNA(Lys) + 3 tRNA(Met) + 13 tRNA(Phe) + 16 tRNA(Pro) + 13 tRNA(Ser) + 20 tRNA(Thr) + 2 tRNA(Trp) + 28 tRNA(Val) + 17 tRNA(Asp) + 13 tRNA (Glu) + PAS_chr4_0341_peptide | cytoplasm | - | - | -
r_PAS_chr4_0342_peptide_translation | 4070 H2O + 2035 ATP + 2035 GTP + 58 L-Tyrosyl-tRNA(Tyr) + 54 L-Alanyl-tRNA(Ala) + 33 L-Arginyl-tRNA(Arg) + 66 L-Asparaginyl-tRNA(Asn) + 8 L-Cysteinyl-tRNA(Cys) + 39 L-Glutaminyl-tRNA(Gln) + 65 Glycyl-tRNA(Gly) + 20 L-Histidyl-tRNA(His) + 54 L-Isoleucyl-tRNA(Ile) + 84 L-Leucyl-tRNA(Leu) + 43 L-Lysine-tRNA (Lys) + 18 L-Methionyl-tRNA (Met) + 54 L-Phenylalanyl-tRNA(Phe) + 36 L-Prolyl-tRNA(Pro) + 100 L-Seryl-tRNA(Ser) + 78 L-Threonyl-tRNA(Thr) + 13 L-Tryptophanyl-tRNA(Trp) + 72 L-Valyl-tRNA(Val) + 71 L-Aspartyl-tRNA(Asp) + 51 L-Glutamyl-tRNA(Glu) -> 4070 H+ + 4070 Phosphate + 2035 ADP + 2035 GDP + 58 tRNA(Tyr) + 54 tRNA(Ala) + 33 tRNA(Arg) + 66 tRNA(Asn) + 8 tRNA(Cys) + 39 tRNA(Gln) + 65 tRNA(Gly) + 20 tRNA(His) + 54 tRNA(Ile) + 84 tRNA(Leu) + 43 tRNA(Lys) + 18 tRNA(Met) + 54 tRNA(Phe) + 36 tRNA(Pro) + 100 tRNA(Ser) + 78 tRNA(Thr) + 13 tRNA(Trp) + 72 tRNA(Val) + 71 tRNA(Asp) + 51 tRNA (Glu) + PAS_chr4_0342_peptide | cytoplasm | - | - | -
r_PAS_chr4_0343_peptide_translation | 1058 H2O + 529 ATP + 529 GTP + 5 L-Tyrosyl-tRNA(Tyr) + 14 L-Alanyl-tRNA(Ala) + 9 L-Arginyl-tRNA(Arg) + 9 L-Asparaginyl-tRNA(Asn) + 5 L-Cysteinyl-tRNA(Cys) + 19 L-Glutaminyl-tRNA(Gln) + 24 Glycyl-tRNA(Gly) + 7 L-Histidyl-tRNA(His) + 14 L-Isoleucyl-tRNA(Ile) + 26 L-Leucyl-tRNA(Leu) + 16 L-Lysine-tRNA (Lys) + 3 L-Methionyl-tRNA (Met) + 10 L-Phenylalanyl-tRNA(Phe) + 4 L-Prolyl-tRNA(Pro) + 22 L-Seryl-tRNA(Ser) + 12 L-Threonyl-tRNA(Thr) + 7 L-Tryptophanyl-tRNA(Trp) + 23 L-Valyl-tRNA(Val) + 18 L-Aspartyl-tRNA(Asp) + 17 L-Glutamyl-tRNA(Glu) -> 1058 H+ + 1058 Phosphate + 529 ADP + 529 GDP + 5 tRNA(Tyr) + 14 tRNA(Ala) + 9 tRNA(Arg) + 9 tRNA(Asn) + 5 tRNA(Cys) + 19 tRNA(Gln) + 24 tRNA(Gly) + 7 tRNA(His) + 14 tRNA(Ile) + 26 tRNA(Leu) + 16 tRNA(Lys) + 3 tRNA(Met) + 10 tRNA(Phe) + 4 tRNA(Pro) + 22 tRNA(Ser) + 12 tRNA(Thr) + 7 tRNA(Trp) + 23 tRNA(Val) + 18 tRNA(Asp) + 17 tRNA (Glu) + PAS_chr4_0343_peptide | cytoplasm | - | - | -
r_PAS_chr4_0344_peptide_translation | 1222 H2O + 611 ATP + 611 GTP + 15 L-Tyrosyl-tRNA(Tyr) + 21 L-Alanyl-tRNA(Ala) + 13 L-Arginyl-tRNA(Arg) + 18 L-Asparaginyl-tRNA(Asn) + 7 L-Cysteinyl-tRNA(Cys) + 6 L-Glutaminyl-tRNA(Gln) + 19 Glycyl-tRNA(Gly) + 6 L-Histidyl-tRNA(His) + 13 L-Isoleucyl-tRNA(Ile) + 26 L-Leucyl-tRNA(Leu) + 21 L-Lysine-tRNA (Lys) + 7 L-Methionyl-tRNA (Met) + 8 L-Phenylalanyl-tRNA(Phe) + 14 L-Prolyl-tRNA(Pro) + 21 L-Seryl-tRNA(Ser) + 18 L-Threonyl-tRNA(Thr) + 4 L-Tryptophanyl-tRNA(Trp) + 20 L-Valyl-tRNA(Val) + 19 L-Aspartyl-tRNA(Asp) + 29 L-Glutamyl-tRNA(Glu) -> 1222 H+ + 1222 Phosphate + 611 ADP + 611 GDP + 15 tRNA(Tyr) + 21 tRNA(Ala) + 13 tRNA(Arg) + 18 tRNA(Asn) + 7 tRNA(Cys) + 6 tRNA(Gln) + 19 tRNA(Gly) + 6 tRNA(His) + 13 tRNA(Ile) + 26 tRNA(Leu) + 21 tRNA(Lys) + 7 tRNA(Met) + 8 tRNA(Phe) + 14 tRNA(Pro) + 21 tRNA(Ser) + 18 tRNA(Thr) + 4 tRNA(Trp) + 20 tRNA(Val) + 19 tRNA(Asp) + 29 tRNA (Glu) + PAS_chr4_0344_peptide | cytoplasm | - | - | -
r_PAS_chr4_0347_peptide_translation | 1658 H2O + 829 ATP + 829 GTP + 18 L-Tyrosyl-tRNA(Tyr) + 25 L-Alanyl-tRNA(Ala) + 13 L-Arginyl-tRNA(Arg) + 18 L-Asparaginyl-tRNA(Asn) + L-Cysteinyl-tRNA(Cys) + 27 L-Glutaminyl-tRNA(Gln) + 23 Glycyl-tRNA(Gly) + 4 L-Histidyl-tRNA(His) + 32 L-Isoleucyl-tRNA(Ile) + 59 L-Leucyl-tRNA(Leu) + 38 L-Lysine-tRNA (Lys) + 5 L-Methionyl-tRNA (Met) + 20 L-Phenylalanyl-tRNA(Phe) + 8 L-Prolyl-tRNA(Pro) + 38 L-Seryl-tRNA(Ser) + 24 L-Threonyl-tRNA(Thr) + 4 L-Tryptophanyl-tRNA(Trp) + 19 L-Valyl-tRNA(Val) + 14 L-Aspartyl-tRNA(Asp) + 24 L-Glutamyl-tRNA(Glu) -> 1658 H+ + 1658 Phosphate + 829 ADP + 829 GDP + 18 tRNA(Tyr) + 25 tRNA(Ala) + 13 tRNA(Arg) + 18 tRNA(Asn) + tRNA(Cys) + 27 tRNA(Gln) + 23 tRNA(Gly) + 4 tRNA(His) + 32 tRNA(Ile) + 59 tRNA(Leu) + 38 tRNA(Lys) + 5 tRNA(Met) + 20 tRNA(Phe) + 8 tRNA(Pro) + 38 tRNA(Ser) + 24 tRNA(Thr) + 4 tRNA(Trp) + 19 tRNA(Val) + 14 tRNA(Asp) + 24 tRNA (Glu) + PAS_chr4_0347_peptide | cytoplasm | - | - | -
r_PAS_chr4_0352_peptide_translation | 2970 H2O + 1485 ATP + 1485 GTP + 29 L-Tyrosyl-tRNA(Tyr) + 42 L-Alanyl-tRNA(Ala) + 30 L-Arginyl-tRNA(Arg) + 38 L-Asparaginyl-tRNA(Asn) + 12 L-Cysteinyl-tRNA(Cys) + 20 L-Glutaminyl-tRNA(Gln) + 47 Glycyl-tRNA(Gly) + 17 L-Histidyl-tRNA(His) + 52 L-Isoleucyl-tRNA(Ile) + 85 L-Leucyl-tRNA(Leu) + 52 L-Lysine-tRNA (Lys) + 8 L-Methionyl-tRNA (Met) + 36 L-Phenylalanyl-tRNA(Phe) + 36 L-Prolyl-tRNA(Pro) + 68 L-Seryl-tRNA(Ser) + 46 L-Threonyl-tRNA(Thr) + 2 L-Tryptophanyl-tRNA(Trp) + 36 L-Valyl-tRNA(Val) + 43 L-Aspartyl-tRNA(Asp) + 43 L-Glutamyl-tRNA(Glu) -> 2970 H+ + 2970 Phosphate + 1485 ADP + 1485 GDP + 29 tRNA(Tyr) + 42 tRNA(Ala) + 30 tRNA(Arg) + 38 tRNA(Asn) + 12 tRNA(Cys) + 20 tRNA(Gln) + 47 tRNA(Gly) + 17 tRNA(His) + 52 tRNA(Ile) + 85 tRNA(Leu) + 52 tRNA(Lys) + 8 tRNA(Met) + 36 tRNA(Phe) + 36 tRNA(Pro) + 68 tRNA(Ser) + 46 tRNA(Thr) + 2 tRNA(Trp) + 36 tRNA(Val) + 43 tRNA(Asp) + 43 tRNA (Glu) + PAS_chr4_0352_peptide | cytoplasm | - | - | -
r_PAS_chr4_0355_peptide_translation | 742 H2O + 371 ATP + 371 GTP + 4 L-Tyrosyl-tRNA(Tyr) + 11 L-Alanyl-tRNA(Ala) + 6 L-Arginyl-tRNA(Arg) + 14 L-Asparaginyl-tRNA(Asn) + 8 L-Cysteinyl-tRNA(Cys) + 7 L-Glutaminyl-tRNA(Gln) + 7 Glycyl-tRNA(Gly) + 6 L-Histidyl-tRNA(His) + 7 L-Isoleucyl-tRNA(Ile) + 18 L-Leucyl-tRNA(Leu) + 18 L-Lysine-tRNA (Lys) + 4 L-Methionyl-tRNA (Met) + 8 L-Phenylalanyl-tRNA(Phe) + 8 L-Prolyl-tRNA(Pro) + 14 L-Seryl-tRNA(Ser) + 7 L-Threonyl-tRNA(Thr) + L-Tryptophanyl-tRNA(Trp) + 11 L-Valyl-tRNA(Val) + 13 L-Aspartyl-tRNA(Asp) + 13 L-Glutamyl-tRNA(Glu) -> 742 H+ + 742 Phosphate + 371 ADP + 371 GDP + 4 tRNA(Tyr) + 11 tRNA(Ala) + 6 tRNA(Arg) + 14 tRNA(Asn) + 8 tRNA(Cys) + 7 tRNA(Gln) + 7 tRNA(Gly) + 6 tRNA(His) + 7 tRNA(Ile) + 18 tRNA(Leu) + 18 tRNA(Lys) + 4 tRNA(Met) + 8 tRNA(Phe) + 8 tRNA(Pro) + 14 tRNA(Ser) + 7 tRNA(Thr) + tRNA(Trp) + 11 tRNA(Val) + 13 tRNA(Asp) + 13 tRNA (Glu) + PAS_chr4_0355_peptide | cytoplasm | - | - | -
r_PAS_chr4_0356_peptide_translation | 6570 H2O + 3285 ATP + 3285 GTP + 41 L-Tyrosyl-tRNA(Tyr) + 60 L-Alanyl-tRNA(Ala) + 81 L-Arginyl-tRNA(Arg) + 118 L-Asparaginyl-tRNA(Asn) + 20 L-Cysteinyl-tRNA(Cys) + 51 L-Glutaminyl-tRNA(Gln) + 87 Glycyl-tRNA(Gly) + 50 L-Histidyl-tRNA(His) + 110 L-Isoleucyl-tRNA(Ile) + 196 L-Leucyl-tRNA(Leu) + 103 L-Lysine-tRNA (Lys) + 28 L-Methionyl-tRNA (Met) + 55 L-Phenylalanyl-tRNA(Phe) + 67 L-Prolyl-tRNA(Pro) + 147 L-Seryl-tRNA(Ser) + 121 L-Threonyl-tRNA(Thr) + 18 L-Tryptophanyl-tRNA(Trp) + 86 L-Valyl-tRNA(Val) + 104 L-Aspartyl-tRNA(Asp) + 99 L-Glutamyl-tRNA(Glu) -> 6570 H+ + 6570 Phosphate + 3285 ADP + 3285 GDP + 41 tRNA(Tyr) + 60 tRNA(Ala) + 81 tRNA(Arg) + 118 tRNA(Asn) + 20 tRNA(Cys) + 51 tRNA(Gln) + 87 tRNA(Gly) + 50 tRNA(His) + 110 tRNA(Ile) + 196 tRNA(Leu) + 103 tRNA(Lys) + 28 tRNA(Met) + 55 tRNA(Phe) + 67 tRNA(Pro) + 147 tRNA(Ser) + 121 tRNA(Thr) + 18 tRNA(Trp) + 86 tRNA(Val) + 104 tRNA(Asp) + 99 tRNA (Glu) + PAS_chr4_0356_peptide | cytoplasm | - | - | -
r_PAS_chr4_0368_peptide_translation | 1350 H2O + 675 ATP + 675 GTP + 11 L-Tyrosyl-tRNA(Tyr) + 31 L-Alanyl-tRNA(Ala) + 12 L-Arginyl-tRNA(Arg) + 12 L-Asparaginyl-tRNA(Asn) + 10 L-Glutaminyl-tRNA(Gln) + 21 Glycyl-tRNA(Gly) + 5 L-Histidyl-tRNA(His) + 18 L-Isoleucyl-tRNA(Ile) + 39 L-Leucyl-tRNA(Leu) + 23 L-Lysine-tRNA (Lys) + 6 L-Methionyl-tRNA (Met) + 11 L-Phenylalanyl-tRNA(Phe) + 11 L-Prolyl-tRNA(Pro) + 35 L-Seryl-tRNA(Ser) + 28 L-Threonyl-tRNA(Thr) + 5 L-Tryptophanyl-tRNA(Trp) + 35 L-Valyl-tRNA(Val) + 8 L-Aspartyl-tRNA(Asp) + 16 L-Glutamyl-tRNA(Glu) -> 1350 H+ + 1350 Phosphate + 675 ADP + 675 GDP + 11 tRNA(Tyr) + 31 tRNA(Ala) + 12 tRNA(Arg) + 12 tRNA(Asn) + 10 tRNA(Gln) + 21 tRNA(Gly) + 5 tRNA(His) + 18 tRNA(Ile) + 39 tRNA(Leu) + 23 tRNA(Lys) + 6 tRNA(Met) + 11 tRNA(Phe) + 11 tRNA(Pro) + 35 tRNA(Ser) + 28 tRNA(Thr) + 5 tRNA(Trp) + 35 tRNA(Val) + 8 tRNA(Asp) + 16 tRNA (Glu) + PAS_chr4_0368_peptide | cytoplasm | - | - | -
r_PAS_chr4_0369_peptide_translation | 4246 H2O + 2123 ATP + 2123 GTP + 41 L-Tyrosyl-tRNA(Tyr) + 100 L-Alanyl-tRNA(Ala) + 49 L-Arginyl-tRNA(Arg) + 32 L-Asparaginyl-tRNA(Asn) + 4 L-Cysteinyl-tRNA(Cys) + 30 L-Glutaminyl-tRNA(Gln) + 60 Glycyl-tRNA(Gly) + 16 L-Histidyl-tRNA(His) + 63 L-Isoleucyl-tRNA(Ile) + 111 L-Leucyl-tRNA(Leu) + 54 L-Lysine-tRNA (Lys) + 9 L-Methionyl-tRNA (Met) + 45 L-Phenylalanyl-tRNA(Phe) + 63 L-Prolyl-tRNA(Pro) + 106 L-Seryl-tRNA(Ser) + 51 L-Threonyl-tRNA(Thr) + 12 L-Tryptophanyl-tRNA(Trp) + 77 L-Valyl-tRNA(Val) + 55 L-Aspartyl-tRNA(Asp) + 83 L-Glutamyl-tRNA(Glu) -> 4246 H+ + 4246 Phosphate + 2123 ADP + 2123 GDP + 41 tRNA(Tyr) + 100 tRNA(Ala) + 49 tRNA(Arg) + 32 tRNA(Asn) + 4 tRNA(Cys) + 30 tRNA(Gln) + 60 tRNA(Gly) + 16 tRNA(His) + 63 tRNA(Ile) + 111 tRNA(Leu) + 54 tRNA(Lys) + 9 tRNA(Met) + 45 tRNA(Phe) + 63 tRNA(Pro) + 106 tRNA(Ser) + 51 tRNA(Thr) + 12 tRNA(Trp) + 77 tRNA(Val) + 55 tRNA(Asp) + 83 tRNA (Glu) + PAS_chr4_0369_peptide | cytoplasm | - | - | -
r_PAS_chr4_0387_peptide_translation | 1670 H2O + 835 ATP + 835 GTP + 8 L-Tyrosyl-tRNA(Tyr) + 29 L-Alanyl-tRNA(Ala) + 31 L-Arginyl-tRNA(Arg) + 14 L-Asparaginyl-tRNA(Asn) + 2 L-Cysteinyl-tRNA(Cys) + 15 L-Glutaminyl-tRNA(Gln) + 32 Glycyl-tRNA(Gly) + 4 L-Histidyl-tRNA(His) + 29 L-Isoleucyl-tRNA(Ile) + 44 L-Leucyl-tRNA(Leu) + 29 L-Lysine-tRNA (Lys) + 12 L-Methionyl-tRNA (Met) + 18 L-Phenylalanyl-tRNA(Phe) + 18 L-Prolyl-tRNA(Pro) + 16 L-Seryl-tRNA(Ser) + 21 L-Threonyl-tRNA(Thr) + L-Tryptophanyl-tRNA(Trp) + 26 L-Valyl-tRNA(Val) + 25 L-Aspartyl-tRNA(Asp) + 43 L-Glutamyl-tRNA(Glu) -> 1670 H+ + 1670 Phosphate + 835 ADP + 835 GDP + 8 tRNA(Tyr) + 29 tRNA(Ala) + 31 tRNA(Arg) + 14 tRNA(Asn) + 2 tRNA(Cys) + 15 tRNA(Gln) + 32 tRNA(Gly) + 4 tRNA(His) + 29 tRNA(Ile) + 44 tRNA(Leu) + 29 tRNA(Lys) + 12 tRNA(Met) + 18 tRNA(Phe) + 18 tRNA(Pro) + 16 tRNA(Ser) + 21 tRNA(Thr) + tRNA(Trp) + 26 tRNA(Val) + 25 tRNA(Asp) + 43 tRNA (Glu) + PAS_chr4_0387_peptide | cytoplasm | - | - | -
r_PAS_chr4_0393_peptide_translation | 4394 H2O + 2197 ATP + 2197 GTP + 50 L-Tyrosyl-tRNA(Tyr) + 79 L-Alanyl-tRNA(Ala) + 50 L-Arginyl-tRNA(Arg) + 40 L-Asparaginyl-tRNA(Asn) + 14 L-Cysteinyl-tRNA(Cys) + 42 L-Glutaminyl-tRNA(Gln) + 63 Glycyl-tRNA(Gly) + 18 L-Histidyl-tRNA(His) + 65 L-Isoleucyl-tRNA(Ile) + 83 L-Leucyl-tRNA(Leu) + 92 L-Lysine-tRNA (Lys) + 24 L-Methionyl-tRNA (Met) + 63 L-Phenylalanyl-tRNA(Phe) + 52 L-Prolyl-tRNA(Pro) + 66 L-Seryl-tRNA(Ser) + 56 L-Threonyl-tRNA(Thr) + 13 L-Tryptophanyl-tRNA(Trp) + 64 L-Valyl-tRNA(Val) + 62 L-Aspartyl-tRNA(Asp) + 102 L-Glutamyl-tRNA(Glu) -> 4394 H+ + 4394 Phosphate + 2197 ADP + 2197 GDP + 50 tRNA(Tyr) + 79 tRNA(Ala) + 50 tRNA(Arg) + 40 tRNA(Asn) + 14 tRNA(Cys) + 42 tRNA(Gln) + 63 tRNA(Gly) + 18 tRNA(His) + 65 tRNA(Ile) + 83 tRNA(Leu) + 92 tRNA(Lys) + 24 tRNA(Met) + 63 tRNA(Phe) + 52 tRNA(Pro) + 66 tRNA(Ser) + 56 tRNA(Thr) + 13 tRNA(Trp) + 64 tRNA(Val) + 62 tRNA(Asp) + 102 tRNA (Glu) + PAS_chr4_0393_peptide | cytoplasm | - | - | -
r_PAS_chr4_0398_peptide_translation | 1102 H2O + 551 ATP + 551 GTP + 8 L-Tyrosyl-tRNA(Tyr) + 30 L-Alanyl-tRNA(Ala) + 9 L-Arginyl-tRNA(Arg) + 6 L-Asparaginyl-tRNA(Asn) + 9 L-Cysteinyl-tRNA(Cys) + 8 L-Glutaminyl-tRNA(Gln) + 27 Glycyl-tRNA(Gly) + 3 L-Histidyl-tRNA(His) + 19 L-Isoleucyl-tRNA(Ile) + 26 L-Leucyl-tRNA(Leu) + 17 L-Lysine-tRNA (Lys) + 13 L-Methionyl-tRNA (Met) + 5 L-Phenylalanyl-tRNA(Phe) + 10 L-Prolyl-tRNA(Pro) + 23 L-Seryl-tRNA(Ser) + 17 L-Threonyl-tRNA(Thr) + L-Tryptophanyl-tRNA(Trp) + 17 L-Valyl-tRNA(Val) + 7 L-Aspartyl-tRNA(Asp) + 20 L-Glutamyl-tRNA(Glu) -> 1102 H+ + 1102 Phosphate + 551 ADP + 551 GDP + 8 tRNA(Tyr) + 30 tRNA(Ala) + 9 tRNA(Arg) + 6 tRNA(Asn) + 9 tRNA(Cys) + 8 tRNA(Gln) + 27 tRNA(Gly) + 3 tRNA(His) + 19 tRNA(Ile) + 26 tRNA(Leu) + 17 tRNA(Lys) + 13 tRNA(Met) + 5 tRNA(Phe) + 10 tRNA(Pro) + 23 tRNA(Ser) + 17 tRNA(Thr) + tRNA(Trp) + 17 tRNA(Val) + 7 tRNA(Asp) + 20 tRNA (Glu) + PAS_chr4_0398_peptide | cytoplasm | - | - | -